Path2Models BMID000000142760: Caprolactam degradation
Organism: Mycobacterium massiliense str. GO 06
3 reactions and 19 genes.
The model assigns no subsystems; reactions are grouped by the KEGG pathway of their KEGG reaction, so a group may be only a fragment of its pathway. Arrows are two-way because the pipeline did not curate directions.

1. (3S)-3-hydroxyacyl-CoA hydro-lyase (MNXR60329_i), EC 4.2.1.17
   H2O + 2,3-didehydroadipoyl-CoA <=> 3-hydroxyadipyl-CoA  (intracellular)
   Genes: MYCMA_0313 or MYCMA_0508 or MYCMA_0569 or MYCMA_0628 or MYCMA_0630 or MYCMA_1496 or MYCMA_1711 or MYCMA_1847 or MYCMA_1864 or MYCMA_2134 or MYCMA_2135 or MYCMA_2318 or MYCMA_2535 or MYCMA_0437

2. (S)-3-hydroxyacyl-CoA:NAD+ oxidoreductase (MNXR60328_i), EC 1.1.1.157, 1.1.1.35
   H(+) + NADH(2-) + 3-oxoadipyl-CoA(5-) <=> 3-hydroxyadipyl-CoA + NAD(+)  (intracellular)
   Genes: MYCMA_0402 or MYCMA_0466 or MYCMA_2279 or MYCMA_2487 or MYCMA_0437

3. cyclohexanol:NAD+ oxidoreductase (MNXR6902_i), EC 1.1.1.1, 1.1.1.163, 1.1.1.243, 1.1.1.245, 1.1.1.90
   H(+) + NADH(2-) + cyclohexanone <=> cyclohexanol + NAD(+)  (intracellular)
   Genes: MYCMA_2438

Genes: MYCMA_0313, MYCMA_0508, MYCMA_0569, MYCMA_0628, MYCMA_0630, MYCMA_1496, MYCMA_1711, MYCMA_1847, MYCMA_1864, MYCMA_2134, MYCMA_2135, MYCMA_2318, MYCMA_2535, MYCMA_0437, MYCMA_0402, MYCMA_0466, MYCMA_2279, MYCMA_2487, MYCMA_2438